TYR-DEG-4HPAC in an organism or community that the file does not name
Subsystem of ecoli_k12_genome (kshitijtandon/fisabio-gapseq-workshop), a genome-scale metabolic model of an organism or community that the file does not name. It holds 19 reactions and 10 genes.

1. Tryptamine:oxygen oxidoreductase(deaminating)(flavin-containing), EC 1.4.3.21, 1.4.3.4, 1.4.3.9
   H2O + O2 + Tryptamine → H2O2 + NH3 + Indoleacetaldehyde  (cytosol)
   Genes: NP_415904.3 or NP_416540.1

2. Tyramine:oxygen oxidoreductase(deaminating)(flavin-containing), EC 1.4.3.21, 1.4.3.4, 1.4.3.9
   H2O + O2 + Tyramine → H2O2 + NH3 + 4-Hydroxyphenylacetaldehyde  (cytosol)
   Genes: NP_415904.3 or NP_416540.1

3. 4-Hydroxyphenylacetaldehyde:NAD+ oxidoreductase, EC 1.2.1.5
   H2O + NAD + 4-Hydroxyphenylacetaldehyde ⇌ 2 H+ + NADH + 4-Hydroxyphenylacetate  (cytosol)
   Genes: NP_414846.1 or NP_415816.1 or NP_415903.4 or NP_415933.1 or NP_415961.1 or NP_416042.2 or NP_417147.1 or NP_418045.4

4. Aminoacetone:oxygen oxidoreductase(deaminating)(flavin-containing), EC 1.4.3.21, 1.4.3.4, 1.4.3.9
   H2O + O2 + Aminoacetone → H2O2 + NH3 + 2-Oxopropanal  (cytosol)
   Genes: NP_415904.3 or NP_416540.1

5. 4-[(1R)-2-Amino-1-hydroxyethyl]-1,2-benzenediol:oxygen oxidoreductase(deaminating)(flavin-containing), EC 1.4.3.21, 1.4.3.4, 1.4.3.9
   H2O + O2 + Arterenol → H2O2 + NH3 + 3,4-Dihydroxymandelaldehyde  (cytosol)
   Genes: NP_415904.3 or NP_416540.1

6. Phenethylamine:oxygen oxidoreductase (deaminating), EC 1.4.3.21, 1.4.3.4, 1.4.3.9
   H2O + O2 + Phenethylamine → H2O2 + NH3 + alpha-Tolualdehyde  (cytosol)
   Genes: NP_415904.3 or NP_416540.1

7. 5-Hydroxytryptamine:oxygen oxidoreductase(deaminating)(flavin-containing), EC 1.4.3.21, 1.4.3.4, 1.4.3.9
   H2O + O2 + Serotonin → H2O2 + NH3 + 5-Hydroxyindoleacetaldehyde  (cytosol)
   Genes: NP_415904.3 or NP_416540.1

8. 4-[(1R)-1-Hydroxy-2-(methylamino)ethyl]-1,2-benzenediol:oxygen oxidoreductase(deaminating)(flavin-containing), EC 1.4.3.21, 1.4.3.4, 1.4.3.9
   H2O + O2 + L-Adrenaline → H2O2 + 3,4-Dihydroxymandelaldehyde + Methanamine  (cytosol)
   Genes: NP_415904.3 or NP_416540.1

9. N-Acetylputrescine:oxygen oxidoreductase(deaminating)(flavin-containing), EC 1.4.3.21, 1.4.3.4, 1.4.3.9
   H2O + O2 + N-Acetylputrescine → H2O2 + NH3 + N4-Acetylaminobutanal  (cytosol)
   Genes: NP_415904.3 or NP_416540.1

10. 4-(2-Aminoethyl)-1,2-benzenediol:oxygen oxidoreductase(deaminating)(flavin-containing), EC 1.4.3.21, 1.4.3.4, 1.4.3.9
   H2O + O2 + Dopamine → H2O2 + NH3 + Protocatechuatealdehyde  (cytosol)
   Genes: NP_415904.3 or NP_416540.1

11. N-Methylhistamine:oxygen oxidoreductase (deaminating) (copper-containing), EC 1.4.3.21, 1.4.3.4, 1.4.3.9
   H2O + O2 + 3-Methylhistamine → H2O2 + NH3 + Methylimidazoleacetaldehyde  (cytosol)
   Genes: NP_415904.3 or NP_416540.1

12. 3-Methoxytyramine:oxygen oxidoreductase (deaminating) (copper-containing), EC 1.4.3.21, 1.4.3.4, 1.4.3.9
   H2O + O2 + 3-Methoxytyramine → H2O2 + NH3 + 3-Methoxy-4-hydroxyphenylacetaldehyde  (cytosol)
   Genes: NP_415904.3 or NP_416540.1

13. L-Normetanephrine:oxygen oxidoreductase (deaminating) (copper-containing), EC 1.4.3.21, 1.4.3.4, 1.4.3.9
   H2O + O2 + L-Normetanephrine → H2O2 + NH3 + 3-Methoxy-4-hydroxyphenylglycolaldehyde  (cytosol)
   Genes: NP_415904.3 or NP_416540.1

14. L-Metanephrine:oxygen oxidoreductase (deaminating) (flavin-containing), EC 1.4.3.21, 1.4.3.4, 1.4.3.9
   H2O + O2 + L-Metanephrine → H2O2 + Methanamine + 3-Methoxy-4-hydroxyphenylglycolaldehyde  (cytosol)
   Genes: NP_415904.3 or NP_416540.1

15. 3-Hydroxykynurenamine:oxygen oxidoreductase(deaminating)(flavin-containing), EC 1.4.3.21, 1.4.3.4, 1.4.3.9
   O2 + 3-Hydroxykynurenamine → H2O2 + NH3 + Quinoline-4,8-diol  (cytosol)
   Genes: NP_415904.3 or NP_416540.1

16. 5-Hydroxykynurenamine:oxygen oxidoreductase(deaminating)(flavin-containing), EC 1.4.3.21, 1.4.3.4, 1.4.3.9
   O2 + 5-Hydroxykynurenamine → H2O2 + NH3 + Quinoline-4,6-diol  (cytosol)
   Genes: NP_415904.3 or NP_416540.1

17. didemethylcitalopram:oxygen oxidoreductase(deaminating)(flavin-containing), EC 1.4.3.21, 1.4.3.4, 1.4.3.9
   H2O + O2 + Didemethylcitalopram → H2O2 + NH3 + Citalopram aldehyde  (cytosol)
   Genes: NP_415904.3 or NP_416540.1

18. Citalopram:oxygen oxidoreductase(deaminating)(flavin-containing), EC 1.4.3.21, 1.4.3.4, 1.4.3.9
   H2O + O2 + Citalopram → H2O2 + Citalopram aldehyde + (CH3)2NH  (cytosol)
   Genes: NP_415904.3 or NP_416540.1

19. Demethylcitalopram:oxygen oxidoreductase(deaminating)(flavin-containing), EC 1.4.3.21, 1.4.3.4, 1.4.3.9
   H2O + O2 + Demethylcitalopram → H2O2 + Methanamine + Citalopram aldehyde  (cytosol)
   Genes: NP_415904.3 or NP_416540.1

Genes: NP_415904.3, NP_416540.1, NP_414846.1, NP_415816.1, NP_415903.4, NP_415933.1, NP_415961.1, NP_416042.2, NP_417147.1, NP_418045.4